methyl ketone biosynthesis (engineered) in an organism or community that the file does not name
Subsystem of bsubtilis (hollowjellyfish0405/GEM-Analysis-gapseq-AlphaGEM-Zebrafish), a genome-scale metabolic model of an organism or community that the file does not name. It holds 41 reactions and 5 genes.

1. (S)-3-Hydroxybutanoyl-CoA:NAD+ oxidoreductase (rxn01451_c0), EC 1.1.1.35
   NAD + (S)-3-Hydroxybutyryl-CoA <-> H+ + NADH + Acetoacetyl-CoA  (cytosol)
   Genes: sp_O32178_O32178

2. 3-Hydroxypropionyl-CoA hydro-lyase (rxn02181_c0), EC 4.2.1.17
   3-Hydroxypropanoyl-CoA <-> H2O + Acrylyl-CoA  (cytosol)
   Genes: sp_P94549_P94549 or sp_O34893_O34893

3. 3-Hydroxyisopentyl-CoA hydro-lyase (rxn02888_c0), EC 4.2.1.17
   3-Hydroxyisovaleryl-CoA <-> H2O + H+ + Dimethylacryloyl-CoA  (cytosol)
   Genes: sp_P94549_P94549

4. (S)-3-Hydroxydodecanoyl-CoA hydro-lyase (rxn02911_c0), EC 4.2.1.74
   (S)-3-Hydroxydodecanoyl-CoA <-> H2O + (2E)-Dodecenoyl-CoA  (cytosol)
   Genes: sp_O07533_O07533 or sp_P94549_P94549 or sp_O34893_O34893

5. (2S,3S)-3-Hydroxy-2-methylbutanoyl-CoA hydro-liase (rxn02934_c0), EC 4.2.1.17
   2-methyl-3-hydroxy-butyryl-CoA <-> H2O + Tiglyl-CoA  (cytosol)
   Genes: sp_P94549_P94549

6. Enoyl-CoA-hydratase-1 (rxn13450_c0), EC 4.2.1.17
   H2O + H+ + Tiglyl-CoA <-> 3-Hydroxy-2-methyl-butyryl-CoA  (cytosol)
   Genes: sp_P94549_P94549

7. (S)-3-Hydroxyisobutyryl-CoA hydro-lyase (rxn02949_c0), EC 4.2.1.17
   H2O + Methacrylyl-CoA <-> (S)-3-Hydroxyisobutyryl-CoA  (cytosol)
   Genes: sp_P94549_P94549

8. (S)-3-Hydroxyhexadecanoyl-CoA:NAD+ oxidoreductase (rxn03239_c0), EC 1.1.1.35
   NAD + (S)-3-Hydroxyhexadecanoyl-CoA <-> H+ + NADH + 3-Oxopalmitoyl-CoA  (cytosol)
   Genes: sp_O32178_O32178

9. (S)-3-Hydroxyhexadecanoyl-CoA hydro-lyase (rxn03240_c0), EC 4.2.1.74
   (S)-3-Hydroxyhexadecanoyl-CoA <-> H2O + (2E)-Hexadecenoyl-CoA  (cytosol)
   Genes: sp_O07533_O07533 or sp_P94549_P94549 or sp_O34893_O34893

10. (S)-3-Hydroxydodecanoyl-CoA:NAD+ oxidoreductase (rxn03242_c0), EC 1.1.1.35
   NAD + (S)-3-Hydroxydodecanoyl-CoA <-> H+ + NADH + 3-Oxododecanoyl-CoA  (cytosol)
   Genes: sp_O32178_O32178

11. (S)-Hydroxydecanoyl-CoA:NAD+ oxidoreductase (rxn03244_c0), EC 1.1.1.35
   NAD + (S)-Hydroxydecanoyl-CoA <-> H+ + NADH + 3-Oxodecanoyl-CoA  (cytosol)
   Genes: sp_O32178_O32178

12. (S)-Hydroxydecanoyl-CoA hydro-lyase (rxn03245_c0), EC 4.2.1.74
   (S)-Hydroxydecanoyl-CoA <-> H2O + (2E)-Decenoyl-CoA  (cytosol)
   Genes: sp_O07533_O07533 or sp_P94549_P94549 or sp_O34893_O34893

13. (S)-Hydroxyoctanoyl-CoA:NAD+ oxidoreductase (rxn03246_c0), EC 1.1.1.35
   NAD + (S)-Hydroxyoctanoyl-CoA <-> H+ + NADH + 3-Oxooctanoyl-CoA  (cytosol)
   Genes: sp_O32178_O32178

14. (S)-Hydroxyoctanoyl-CoA hydro-lyase (rxn03247_c0), EC 4.2.1.74
   (S)-Hydroxyoctanoyl-CoA <-> H2O + (2E)-Octenoyl-CoA  (cytosol)
   Genes: sp_O07533_O07533 or sp_P94549_P94549 or sp_O34893_O34893

15. (S)-Hydroxyhexanoyl-CoA:NAD+ oxidoreductase (rxn03249_c0), EC 1.1.1.35
   NAD + (S)-Hydroxyhexanoyl-CoA <-> H+ + NADH + 3-Oxohexanoyl-CoA  (cytosol)
   Genes: sp_O32178_O32178

16. (S)-Hydroxyhexanoyl-CoA hydro-lyase (rxn03250_c0), EC 4.2.1.74
   (S)-Hydroxyhexanoyl-CoA <-> H2O + (2E)-Hexenoyl-CoA  (cytosol)
   Genes: sp_O07533_O07533 or sp_P94549_P94549 or sp_O34893_O34893

17. 3alpha,7alpha,24-trihydroxy-5beta-cholestanoyl-CoA:NAD+ oxidoreductase (rxn03287_c0), EC 1.1.1.35
   NAD + 3alpha,7alpha,24-Trihydroxy-5beta-cholestanoyl-CoA <-> H+ + NADH + 3alpha,7alpha-Dihydroxy-5beta-24-oxocholestanoyl-CoA  (cytosol)
   Genes: sp_O32178_O32178

18. 3alpha,7alpha,12alpha,24-tetrahydroxy-5beta-cholestanoyl-CoA:NAD+ oxidoreductase (rxn03289_c0), EC 1.1.1.35
   NAD + 3alpha,7alpha,12alpha,24-Tetrahydroxy-5beta-cholestanoyl-CoA <-> H+ + NADH + 3alpha,7alpha,12alpha-Trihydroxy-5beta-24-oxocholestanoyl-CoA  (cytosol)
   Genes: sp_O32178_O32178

19. 3alpha,7alpha,12alpha,24-tetrahydroxy-5beta-cholestanoyl-CoA:NAD+ oxidoreductase (rxn15495_c0), EC 1.1.1.35
   NAD + (24R,25R)-3alpha,7alpha,12alpha,24-Tetrahydroxy-5beta-cholestan-26- oyl-CoA <-> H+ + NADH + 3alpha,7alpha,12alpha-Trihydroxy-5beta-24-oxocholestanoyl-CoA  (cytosol)
   Genes: sp_O32178_O32178

20. (3S)-3-Hydroxyacyl-CoA:NAD+ oxidoreductase (rxn03860_c0), EC 1.1.1.35
   NAD + (Hydroxymethylphenyl)succinyl-CoA <-> H+ + NADH + Benzoylsuccinyl-CoA  (cytosol)
   Genes: sp_O32178_O32178

21. cis-2-Methyl-5-isopropylhexa-2,5-dienoyl-CoA hydro-lyase (rxn04274_c0), EC 4.2.1.17
   H2O + cis-2-Methyl-5-isopropylhexa-2,5-dienoyl-CoA <-> 3-Hydroxy-2,6-dimethyl-5-methylene-heptanoyl-CoA  (cytosol)
   Genes: sp_P94549_P94549

22. trans-2-Methyl-5-isopropylhexa-2,5-dienoyl-CoA hydro-lyase (rxn04275_c0), EC 4.2.1.17
   H2O + trans-2-Methyl-5-isopropylhexa-2,5-dienoyl-CoA <-> 3-Hydroxy-2,6-dimethyl-5-methylene-heptanoyl-CoA  (cytosol)
   Genes: sp_P94549_P94549

23. (S)-3-hydroxyacyl-CoA:NAD+ oxidoreductase (rxn04750_c0), EC 1.1.1.35
   H+ + NADH + 3-Oxoadipyl-CoA -> NAD + (3S)-3-Hydroxyadipyl-CoA  (cytosol)
   Genes: sp_O32178_O32178 or sp_P45856_P45856

24. (3S)-3-hydroxyacyl-CoA hydro-lyase (rxn04751_c0), EC 4.2.1.17
   H2O + 5-Carboxy-2-pentenoyl-CoA <-> H+ + (3S)-3-Hydroxyadipyl-CoA  (cytosol)
   Genes: sp_P94549_P94549

25. (3S)-3-Hydroxyacyl-CoA:NAD+ oxidoreductase (rxn06037_c0), EC 1.1.1.35
   NAD + (S)-3-Hydroxyacyl-CoA <-> H+ + NADH + 3-Oxoacyl-CoA  (cytosol)
   Genes: sp_O32178_O32178

26. (3S)-3-Hydroxyacyl-CoA hydro-lyase (rxn06216_c0), EC 4.2.1.74
   (S)-3-Hydroxyacyl-CoA <-> H2O + trans-2-Enoyl-CoA  (cytosol)
   Genes: sp_O07533_O07533 or sp_P94549_P94549 or sp_O34893_O34893

27. (3R)-3-Hydroxyacyl-CoA hydro-lyase (rxn06347_c0), EC 4.2.1.17
   (R)-3-Hydroxyacyl-CoA <-> H2O + cis-2,3-Dehydroacyl-CoA  (cytosol)
   Genes: sp_P94549_P94549

28. (S)-3-Hydroxytetradecanoyl-CoA:NAD+ oxidoreductase (rxn06777_c0), EC 1.1.1.35
   H+ + NADH + 3-Oxotetradecanoyl-CoA -> NAD + (S)-3-Hydroxytetradecanoyl-CoA  (cytosol)
   Genes: sp_O32178_O32178

29. (S)-3-Hydroxytetradecanoyl-CoA hydro-lyase (rxn03241_c0), EC 4.2.1.74
   (S)-3-Hydroxytetradecanoyl-CoA <-> H2O + (2E)-Tetradecenoyl-CoA  (cytosol)
   Genes: sp_O07533_O07533 or sp_P94549_P94549 or sp_O34893_O34893

30. rxn07679 (rxn07679_c0), EC 4.2.1.74
   3-Hydroxy-OPC8-CoA <-> H2O + trans-2-Enoyl-OPC8-CoA  (cytosol)
   Genes: sp_O07533_O07533 or sp_P94549_P94549 or sp_O34893_O34893

31. rxn07680 (rxn07680_c0), EC 1.1.1.35
   NAD + 3-Hydroxy-OPC8-CoA <-> H+ + NADH + 3-Oxo-OPC8-CoA  (cytosol)
   Genes: sp_O32178_O32178

32. rxn07683 (rxn07683_c0), EC 4.2.1.74
   3-Hydroxy-OPC6-CoA <-> H2O + trans-2-Enoyl-OPC6-CoA  (cytosol)
   Genes: sp_O07533_O07533 or sp_P94549_P94549 or sp_O34893_O34893

33. rxn07684 (rxn07684_c0), EC 1.1.1.35
   NAD + 3-Hydroxy-OPC6-CoA <-> H+ + NADH + 3-Oxo-OPC6-CoA  (cytosol)
   Genes: sp_O32178_O32178

34. rxn07687 (rxn07687_c0), EC 4.2.1.74
   3-Hydroxy-OPC4-CoA <-> H2O + trans-2-Enoyl-OPC4-CoA  (cytosol)
   Genes: sp_O07533_O07533 or sp_P94549_P94549 or sp_O34893_O34893

35. rxn07688 (rxn07688_c0), EC 1.1.1.35
   NAD + 3-Hydroxy-OPC4-CoA <-> H+ + NADH + 3-Oxo-OPC4-CoA  (cytosol)
   Genes: sp_O32178_O32178

36. 3-hydroxy-5-methylhex-4-enoyl-CoA hydro-lyase (rxn07882_c0), EC 4.2.1.17
   H2O + (2E)-5-Methylhexa-2,4-dienoyl-CoA <-> 3-Hydroxy-5-methylhex-4-enoyl-CoA  (cytosol)
   Genes: sp_P94549_P94549

37. 3-hydroxy-5-methylhex-4-enoyl-CoA:NAD+ oxidoreductase (rxn07883_c0), EC 1.1.1.35
   NAD + 3-Hydroxy-5-methylhex-4-enoyl-CoA <-> H+ + NADH + 5-Methyl-3-oxo-4-hexenoyl-CoA  (cytosol)
   Genes: sp_O32178_O32178

38. 3-hydroxyacyl-CoA dehydratase (3-hydroxyoctadecanoyl-CoA) (rxn08413_c0), EC 4.2.1.17
   (S)-3-Hydroxyoctadecanoyl-CoA <-> H2O + (2E)-Octadecenoyl-CoA  (cytosol)
   Genes: sp_P94549_P94549

39. 3-hydroxyacyl-CoA dehydrogenase (3-oxooctadecanoyl-CoA) (rxn08700_c0), EC 1.1.1.35
   NAD + (S)-3-Hydroxyoctadecanoyl-CoA -> H+ + NADH + 3-Oxostearoyl-CoA  (cytosol)
   Genes: sp_O32178_O32178

40. Enoyl-CoA hydratase (rxn11152_c0), EC 4.2.1.17
   H2O + H+ + Methacrylyl-CoA <-> 3-Hydroxyisobutyryl-CoA  (cytosol)
   Genes: sp_P94549_P94549

41. 3-Hydroxy-2-methylpropanoate:NAD+ oxidoreductase (rxn15510_c0), EC 1.1.1.35
   NAD + (2R)-3-hydroxy-2-methylpropanoate <-> H+ + NADH + (2S)-2-methyl-3-oxopropanoate  (cytosol)
   Genes: sp_O32178_O32178